One subsystem of SRR9220419.asm1 (Gibbons-Lab/2021_microbiome_course_data), a genome-scale metabolic model of an organism or community that the file does not name: 9 reactions and 4 genes.
The model file names no subsystems; reactions are grouped by the subsystem or pathway that their identifiers have in BiGG, VMH, KEGG or MetaCyc, so a group may be only a fragment of its pathway.

1. Adenosylcobinamide-phosphate synthase, EC 6.3.1.10
   Adenosyl-cobyric acid + 1-Aminopropan-2-ol + ATP → Adenosyl cobinamide + ADP + H+ + Phosphate  (cytosol)
   Genes: k141_38_45

2. Adenosylcobinamide-phosphate synthase, EC 6.3.1.10
   Adenosyl-cobyric acid + D-1-Aminopropan-2-ol O-phosphate + ATP → Adenosyl cobinamide phosphate + ADP + H+ + Phosphate  (cytosol)
   Genes: k141_38_45

3. Hydroxymethylpyrimidine kinase (CTP)
   4-Amino-5-hydroxymethyl-2-methylpyrimidine + CTP → 4-Amino-2-methyl-5-phosphomethylpyrimidine + CDP + H+  (cytosol)
   Genes: k141_44_34

4. Hydroxymethylpyrimidine kinase (UTP)
   4-Amino-5-hydroxymethyl-2-methylpyrimidine + UTP → 4-Amino-2-methyl-5-phosphomethylpyrimidine + H+ + UDP  (cytosol)
   Genes: k141_44_34

5. Hydroxymethylpyrimidine kinase (GTP)
   4-Amino-5-hydroxymethyl-2-methylpyrimidine + GTP → 4-Amino-2-methyl-5-phosphomethylpyrimidine + GDP + H+  (cytosol)
   Genes: k141_44_34

6. 5,10-methylenetetrahydrofolate reductase (FADH2), EC 1.7.99.5
   FADH2 + H+ + 5,10-Methylenetetrahydrofolate → 5-Methyltetrahydrofolate + FAD  (cytosol)
   Genes: k141_30_10

7. Phosphopantothenate-cysteine ligase, EC 6.3.2.5
   D-4'-Phosphopantothenate + CTP + L-Cysteine → N-((R)-4-Phosphopantothenoyl)-L-cysteine + CDP + H+ + Phosphate  (cytosol)
   Genes: k141_25_7

8. 5-hydroxybenzimidazole synthase
   5-amino-1-(5-phospho-D-ribosyl)imidazole → 5-hydroxybenzimidazole + Formate + Ammonium + Phosphate  (cytosol)

9. 5-hydroxybenzimidazole methyltransferase
   5-hydroxybenzimidazole + 2 S-Adenosyl-L-methionine + NADPH → 2 S-Adenosyl-L-homocysteine + 5,6-Dimethylbenzimidazole + H2O + H+ + NADP+  (cytosol)

Subsystem: Vitamins and Cofactor Biosynthesis